Mitochondrial transporters - characterised in Mus musculus
Subsystem of mitoMAP (repaired Mouse-GEM GPR patch) (james-os/Metabolic-pipeline), a genome-scale metabolic model of Mus musculus. It holds 30 reactions and 34 genes.

1. SUCCt2m Dicarboxylate carrier (DIC) - antiport succinate for phosphate
   Orthophosphate [mitochondrion] + Succinate [cytosol] <=> Orthophosphate [cytosol] + Succinate [mitochondrion]
   Genes: Slc25a10 or ENSG00000183048

2. r0830 Dicarboxylate carrier (DIC) - antiport succinate for sulfite
   Sulfite [mitochondrion] + Succinate [cytosol] <=> Sulfite [cytosol] + Succinate [mitochondrion]
   Genes: Slc25a10 or ENSG00000183048

3. MALSO3tm Dicarboxylate carrier (DIC) - antiport malate for sulfite
   (S)-Malate [cytosol] + Sulfite [mitochondrion] <=> (S)-Malate [mitochondrion] + Sulfite [cytosol]
   Genes: Slc25a10 or ENSG00000183048

4. MALtm Dicarboxylate carrier (DIC) - antiport malate for phosphate
   (S)-Malate [cytosol] + Orthophosphate [mitochondrion] <=> (S)-Malate [mitochondrion] + Orthophosphate [cytosol]
   Genes: Slc25a10 or ENSG00000183048

5. MALTSULtm Dicarboxylate carrier (DIC) - antiport malate for thiosulfate
   (S)-Malate [cytosol] + Thiosulfate [mitochondrion] <=> (S)-Malate [mitochondrion] + Thiosulfate [cytosol]
   Genes: Slc25a10 or ENSG00000183048

6. MALSO4tm Dicarboxylate carrier (DIC) - antiport malate for sulfate
   (S)-Malate [cytosol] + Sulfate [mitochondrion] <=> (S)-Malate [mitochondrion] + Sulfate [cytosol]
   Genes: Slc25a10 or ENSG00000183048

7. SUCCt3m mitoMap Dicarboxylate carrier (DIC) - antiport succinate for malate
   (S)-Malate [mitochondrion] + Succinate [cytosol] <=> (S)-Malate [cytosol] + Succinate [mitochondrion]
   Genes: Slc25a10 or ENSG00000183048

8. CITtamB Citrate Carrier (CIC) - Citrate for Malate
   Proton Motive Force [cytosol] + Citrate [mitochondrion] + H [cytosol] + (S)-Malate [cytosol] => Proton Motive Force [mitochondrion] + Citrate [cytosol] + H [mitochondrion] + (S)-Malate [mitochondrion]
   Genes: Gsr or ENSG00000100075

9. PIt2mB mitoMap Phosphate carrier (PIC) - Symport phosphate and H+ together
   0.18 Proton Motive Force [cytosol] + H [cytosol] + Orthophosphate [cytosol] <=> 0.18 Proton Motive Force [mitochondrion] + H [mitochondrion] + Orthophosphate [mitochondrion]
   Genes: Slc25a3 or ENSG00000075415

10. ATPtmB mitoMap ADP/ATP carrier - antiport ATP for ADP
   0.82 Proton Motive Force [cytosol] + ADP [cytosol] + ATP [mitochondrion] <=> 0.82 Proton Motive Force [mitochondrion] + ADP [mitochondrion] + ATP [cytosol]
   Genes: ENSG00000151729 or Slc25a5 or Slc25a4 or ENSG00000005022 or ENSG00000169100

11. COAtmB mitoMap CoA carrier (CoAPC) - antiport CoA for AMP
   1.64 Proton Motive Force [mitochondrion] + AMP [mitochondrion] + CoA [cytosol] => 1.64 Proton Motive Force [cytosol] + AMP [cytosol] + CoA [mitochondrion]
   Genes: Slc25a42 or ENSG00000181035 Closed in the default model.

12. r0913 Citrate Carrier (CIC) - Isocitrate for Malate
   Proton Motive Force [cytosol] + H [cytosol] + Isocitrate [mitochondrion] + (S)-Malate [cytosol] => Proton Motive Force [mitochondrion] + H [mitochondrion] + Isocitrate [cytosol] + (S)-Malate [mitochondrion]
   Genes: Slc25a1 or ENSG00000100075

13. COAtmC mitoMap CoA carrier (CoAPC) - antiport CoA for ADP
   0.82 Proton Motive Force [mitochondrion] + ADP [mitochondrion] + CoA [cytosol] => 0.82 Proton Motive Force [cytosol] + ADP [cytosol] + CoA [mitochondrion]
   Genes: Slc25a42 or ENSG00000181035 Closed in the default model.

14. CITtbm Citrate Carrier (CIC) - Citrate for PEP
   Proton Motive Force [cytosol] + Citrate [cytosol] + H [cytosol] + Phosphoenolpyruvate [mitochondrion] => Proton Motive Force [mitochondrion] + Citrate [mitochondrion] + H [mitochondrion] + Phosphoenolpyruvate [cytosol]
   Genes: Slc25a1 or ENSG00000100075

15. ORNt4mB mitoMap Ornithine carrier (ORC1) - antiport ornithine for citrulline
   0.82 Proton Motive Force [cytosol] + L-Citrulline [mitochondrion] + L-Ornithine [cytosol] <=> 0.82 Proton Motive Force [mitochondrion] + L-Citrulline [cytosol] + L-Ornithine [mitochondrion]
   Genes: Slc25a15 or ENSG00000102743

16. r2398B mitoMap Ornithine carrier (ORC1) - antiport lysine for citrulline
   0.82 Proton Motive Force [cytosol] + L-Citrulline [mitochondrion] + L-Lysine [cytosol] <=> 0.82 Proton Motive Force [mitochondrion] + L-Citrulline [cytosol] + L-Lysine [mitochondrion]
   Genes: Slc25a15 or ENSG00000102743

17. r2402B mitoMap Ornithine carrier (ORC1) - arginine for citrulline
   0.82 Proton Motive Force [cytosol] + L-Arginine [cytosol] + L-Citrulline [mitochondrion] <=> 0.82 Proton Motive Force [mitochondrion] + L-Arginine [mitochondrion] + L-Citrulline [cytosol]
   Genes: Slc25a15 or ENSG00000102743

18. LYStmB mitoMap Basic amino acid carrier (hBAC) - lysine
   0.82 Proton Motive Force [cytosol] + L-Lysine [cytosol] <=> 0.82 Proton Motive Force [mitochondrion] + L-Lysine [mitochondrion]
   Genes: Slc25a29 or ENSG00000197119

19. ORNt3mB mitoMap Basic amino acid carrier (hBAC) - ornithine
   0.82 Proton Motive Force [mitochondrion] + L-Ornithine [mitochondrion] <=> 0.82 Proton Motive Force [cytosol] + L-Ornithine [cytosol]
   Genes: Slc25a29 or ENSG00000197119

20. r0917 Citrate Carrier (CIC) - Citrate for Isocitrate
   Proton Motive Force [cytosol] + Citrate [cytosol] + H [cytosol] + Isocitrate [mitochondrion] => Proton Motive Force [mitochondrion] + Citrate [mitochondrion] + H [mitochondrion] + Isocitrate [cytosol]
   Genes: Slc25a1 or ENSG00000100075

21. ARGtmB mitoMap Basic amino acid carrier (hBAC) - arginine
   0.82 Proton Motive Force [cytosol] + L-Arginine [cytosol] <=> 0.82 Proton Motive Force [mitochondrion] + L-Arginine [mitochondrion]
   Genes: Slc25a29 or ENSG00000197119

22. ACACt2mB mitoMap Pyruvate Carrier - Acetoacetate transport via proton symport
   0.18 Proton Motive Force [mitochondrion] + Acetoacetate [cytosol] + H [cytosol] <=> 0.18 Proton Motive Force [cytosol] + Acetoacetate [mitochondrion] + H [mitochondrion]
   Genes: (Mpc1 and Mpc2) or (ENSG00000060762 and ENSG00000143158)

23. r0917b mitoMap Citrate Carrier (CIC) - Citrate for Isocitrate
   Proton Motive Force [cytosol] + Citrate [mitochondrion] + H [cytosol] + Isocitrate [cytosol] => Proton Motive Force [mitochondrion] + Citrate [cytosol] + H [mitochondrion] + Isocitrate [mitochondrion]
   Genes: Slc25a1 or ENSG00000100075

24. FE2tm MitoFerrin carrier
   1.64 Proton Motive Force [cytosol] + Fe2 [cytosol] <=> 1.64 Proton Motive Force [mitochondrion] + Fe2 [mitochondrion]
   Genes: Slc25a37 or Slc25a28 or ENSG00000147454 or ENSG00000155287

25. HtmB mitoMap UCP uncoupling protein - Proton Cyto to Proton Mito
   Proton Motive Force [cytosol] + H [cytosol] => Proton Motive Force [mitochondrion] + H [mitochondrion]
   Genes: (Ucp2 or Ucp3 or Ucp1) or (ENSG00000175567 or ENSG00000175564 or ENSG00000109424)

26. GLUt2mB mitoMap Glutamate Carrier (GC2) - Symport L-glutamate with proton together
   0.18 Proton Motive Force [cytosol] + L-Glutamate [cytosol] + H [cytosol] => 0.18 Proton Motive Force [mitochondrion] + L-Glutamate [mitochondrion] + H [mitochondrion]
   Genes: Slc25a18 or ENSG00000182902

27. PYRt2m Pyruvate Carrier - pyruvate transport via proton symport
   0.18 Proton Motive Force [cytosol] + H [cytosol] + Pyruvate [cytosol] => 0.18 Proton Motive Force [mitochondrion] + H [mitochondrion] + Pyruvate [mitochondrion]
   Genes: (Mpc1 and Mpc2) or (ENSG00000060762 and ENSG00000143158)

28. r0830B mitoMap Dicarboxylate carrier (DIC) - antiport succinate for thiosulfate
   Succinate [cytosol] + Thiosulfate [mitochondrion] <=> Succinate [mitochondrion] + Thiosulfate [cytosol]
   Genes: Slc25a10 or ENSG00000183048

29. r0829 Dicarboxylate carrier (DIC) - antiport succinate for sulfate
   Sulfate [mitochondrion] + Succinate [cytosol] <=> Sulfate [cytosol] + Succinate [mitochondrion]
   Genes: Slc25a10 or ENSG00000183048

30. r1427 Basic amino acid carrier (hBAC) - L-histidine
   L-Histidine [cytosol] <=> L-Histidine [mitochondrion]
   Genes: Slc25a29 or ENSG00000197119

Genes: Gsr, ENSG00000100075, Slc25a1, Slc25a3, ENSG00000075415, ENSG00000151729, Slc25a5, Slc25a4, ENSG00000005022, ENSG00000169100, Ucp2, Ucp3, Ucp1, ENSG00000175567, ENSG00000175564, ENSG00000109424, Slc25a10, ENSG00000183048, Slc25a42, ENSG00000181035, Slc25a18, ENSG00000182902, Slc25a15, ENSG00000102743, Slc25a29, ENSG00000197119, Mpc1, Mpc2, ENSG00000060762, ENSG00000143158, Slc25a37, Slc25a28, ENSG00000147454, ENSG00000155287